source.interaction (sybila/biodivine-boolean-models): Transport
Organism: an organism or community that the file does not name
112 reactions.
The model file names no subsystems; reactions are grouped by the subsystem or pathway that their identifiers have in BiGG, VMH, KEGG or MetaCyc, so a group may be only a fragment of its pathway.

1. re1722
   STAT4/STAT4 [TH1 : cytoplasm] => STAT4/STAT4 [TH1 : nucleus]

2. re1724
   IFNg [TH1 : nucleus] => IFNg [TH1 : secreted components]

3. re1729
   IFNg [TH1 : secreted components] => osteoclastogenesis_signal [TH1 : phenotypes]
   Evidence: PMID 17173138

4. re1974
   IFNg [TH1 : secreted components] => IFNg [TH1 : extracellular space]

5. re1973
   IFNg [TH1 : extracellular space] + IFNGR1/IFNGR2 [TH1 : cytoplasmic membrane up] => IFNG/IFNGR1/IFNGR2 [TH1 : cytoplasmic membrane up]

6. re1726
   IL2 [TH1 : nucleus] => IL2 [TH1 : secreted components]

7. re1727
   IL2 [TH1 : secreted components] => apoptosis_signal [TH1 : phenotypes]
   Evidence: PMID 19161413

8. re1728
   IL2 [TH1 : secreted components] => Cell chemotaxis/migration signal [TH1 : phenotypes]
   Evidence: PMID 19161413

9. re2258
   IL2 [TH1 : secreted components] => proliferation/survival_signal [TH1 : phenotypes]
   Evidence: PMID 19161413

10. re1736
   tbx21 [TH1 : cytoplasm] => tbx21 [TH1 : nucleus]

11. re1738
   tbx21 [TH1 : nucleus] => tbx21 [TH1 : cytoplasm]

12. re1739
   RUNX3 [TH1 : nucleus] => RUNX3 [TH1 : cytoplasm]

13. re1740
   RUNX3 [TH1 : cytoplasm] => RUNX3 [TH1 : nucleus]

14. re1807
   IL9 [TH1 : extracellular space] + IL9R/IL2RG [TH1 : cytoplasmic membrane up] => IL9R/IL2RG/IL9 [TH1 : cytoplasmic membrane up]

15. re1811
   STAT1/STAT1 [TH1 : cytoplasm] => STAT1/STAT1 [TH1 : nucleus]

16. re1813
   IL12 [TH1 : nucleus] => IL12 [TH1 : secreted components]

17. re1814
   IL12 [TH1 : secreted components] => IL12 [TH1 : extracellular space]

18. re1718
   IL12 [TH1 : extracellular space] + IL12Rb1/IL12Rb2 [TH1 : cytoplasmic membrane up] => IL12Rb1/IL12Rb2/IL12 [TH1 : cytoplasmic membrane up]

19. re2012
   IL12 [TH1 : secreted components] => inflammation_signal [TH1 : phenotypes]
   Evidence: PMID 10606980

20. re2271
   IL12 [TH1 : secreted components] => Cell chemotaxis/migration signal [TH1 : phenotypes]
   Evidence: PMID 23090510

21. re2272
   IL12 [TH1 : secreted components] => Cell chemotaxis/migration TH1 [TH1 : phenotypes]
   Evidence: PMID 23090510

22. re2275
   IL12 [TH1 : secreted components] => proliferation/survival_TH1 [TH1 : phenotypes]

23. re2276
   IL12 [TH1 : secreted components] => proliferation/survival_signal [TH1 : phenotypes]

24. re1989
   MAPK1 [TH1 : cytoplasm] => proliferation/survival_TH1 [TH1 : phenotypes]

25. re1993
   NFKB1/RELA [TH1 : cytoplasm] => NFKB1/RELA [TH1 : nucleus]

26. re2264
   NFKB1/RELA [TH1 : nucleus] => inflammation_signal [TH1 : phenotypes]

27. re1995
   IL18 [TH1 : nucleus] => IL18 [TH1 : secreted components]

28. re2009
   IL18 [TH1 : secreted components] => inflammation_signal [TH1 : phenotypes]
   Evidence: PMID 10562301

29. re2017
   IL18 [TH1 : secreted components] => IL18 [TH1 : extracellular space]

30. re2018
   IL18 [TH1 : extracellular space] + IL18R1/IL18RAP [TH1 : cytoplasmic membrane up] => IL18/IL18R1/IL18RAP [TH1 : cytoplasmic membrane up]

31. re1997
   CXCL10 [TH1 : nucleus] => CXCL10 [TH1 : secreted components]

32. re2010
   CXCL10 [TH1 : secreted components] => Cell chemotaxis/migration TH1 [TH1 : phenotypes]
   Evidence: PMID 28724396

33. re2013
   CXCL10 [TH1 : secreted components] => CXCL10 [TH1 : extracellular space]

34. re2014
   CXCL10 [TH1 : extracellular space] + CXCR3 [TH1 : cytoplasmic membrane up] => CXCL10/CXCR3 [TH1 : cytoplasmic membrane up]
   Evidence: PMID 29207310

35. re2257
   CXCL10 [TH1 : secreted components] => Cell chemotaxis/migration signal [TH1 : phenotypes]
   Evidence: PMID 28724396

36. re2267
   CXCL10 [TH1 : secreted components] => inflammation_signal [TH1 : phenotypes]

37. re1999
   TNFA [TH1 : nucleus] => TNFA [TH1 : secreted components]

38. re2003
   TNFA [TH1 : secreted components] => inflammation_signal [TH1 : phenotypes]
   Evidence: PMID 23685857

39. re2250
   TNFA [TH1 : secreted components] => TNF [TH1 : extracellular space]

40. re2074
   TNF [TH1 : extracellular space] + TNFRSF1B [TH1 : cytoplasmic membrane up] => TNF/TNFRSF1B [TH1 : cytoplasmic membrane up]

41. re2268
   TNFA [TH1 : secreted components] => Cell chemotaxis/migration signal [TH1 : phenotypes]

42. re2270
   TNFA [TH1 : secreted components] => Cell chemotaxis/migration TH1 [TH1 : phenotypes]

43. re2001
   LTA [TH1 : nucleus] => LTA [TH1 : secreted components]

44. re2004
   LTA [TH1 : secreted components] => inflammation_signal [TH1 : phenotypes]
   Evidence: PMID 23815148

45. re2006
   LTA [TH1 : secreted components] => apoptosis_TH1 [TH1 : phenotypes]
   Evidence: PMID 23815148

46. re2251
   LTA [TH1 : secreted components] => LTA [TH1 : extracellular space]

47. re2110
   LTA [TH1 : extracellular space] + TNFRSF14 [TH1 : cytoplasmic membrane up] => LTA/TNFRSF14 [TH1 : cytoplasmic membrane up]

48. re2259
   LTA [TH1 : secreted components] => apoptosis_signal [TH1 : phenotypes]
   Evidence: PMID 23815148

49. re2015
   IL27 [TH1 : extracellular space] + IL27RA [TH1 : cytoplasmic membrane up] => IL27/IL27RA [TH1 : cytoplasmic membrane up]

50. re2023
   LGALS9 [TH1 : extracellular space] + TIM3 [TH1 : cytoplasmic membrane up] => LGALS9/TIM3 [TH1 : cytoplasmic membrane up]
   Evidence: PMID 29027155, 33547304

51. re2024
   LGALS9/TIM3 [TH1 : cytoplasmic membrane up] => proliferation/survival_TH1 [TH1 : phenotypes]
   Evidence: PMID 29027155

52. re2025
   LGALS9/TIM3 [TH1 : cytoplasmic membrane up] => apoptosis_TH1 [TH1 : phenotypes]
   Evidence: PMID 29027155

53. re2026
   CXCL16 [TH1 : extracellular space] + CXCR6 [TH1 : cytoplasmic membrane up] => CXCL16/CXCR6 [TH1 : cytoplasmic membrane up]
   Evidence: PMID 33800554

54. re2029
   CCL5 [TH1 : nucleus] => CCL5 [TH1 : secreted components]

55. re2030
   CCL5 [TH1 : secreted components] => Cell chemotaxis/migration TH1 [TH1 : phenotypes]
   Evidence: PMID 34706228

56. re2254
   CCL5 [TH1 : secreted components] => CCL5 [TH1 : extracellular space]

57. re2228
   CCL5 [TH1 : extracellular space] + CCR5 [TH1 : cytoplasmic membrane up] => CCL4,5/CCR5 [TH1 : cytoplasmic membrane up]

58. re2256
   CCL5 [TH1 : secreted components] => Cell chemotaxis/migration signal [TH1 : phenotypes]
   Evidence: PMID 34706228

59. re2265
   CCL5 [TH1 : secreted components] => inflammation_signal [TH1 : phenotypes]

60. re2032
   VCAM1 [TH1 : nucleus] => VCAM1 [TH1 : cytoplasmic membrane down]

61. re2034
   VCAM1 [TH1 : cytoplasmic membrane down] => inflammation_signal [TH1 : phenotypes]
   Evidence: PMID 9794428

62. re2255
   VCAM1 [TH1 : cytoplasmic membrane down] => Cell chemotaxis/migration signal [TH1 : phenotypes]

63. re2036
   CCL3 [TH1 : nucleus] => CCL3 [TH1 : secreted components]

64. re2037
   CCL3 [TH1 : secreted components] => inflammation_signal [TH1 : phenotypes]
   Evidence: PMID 30402834

65. re2269
   CCL3 [TH1 : secreted components] => Cell chemotaxis/migration signal [TH1 : phenotypes]

66. re2039
   CCL4 [TH1 : nucleus] => CCL4 [TH1 : secreted components]

67. re2040
   CCL4 [TH1 : secreted components] => inflammation_signal [TH1 : phenotypes]

68. re2253
   CCL4 [TH1 : secreted components] => CCL4 [TH1 : extracellular space]

69. re1976
   CCL4 [TH1 : extracellular space] + CCR5 [TH1 : cytoplasmic membrane up] => CCL4,5/CCR5 [TH1 : cytoplasmic membrane up]

70. re2045
   LAG3 [TH1 : nucleus] => LAG3 [TH1 : cytoplasmic membrane up]

71. re2046
   igG [TH1 : extracellular space] + CD32b [TH1 : cytoplasmic membrane up] => CD32b/igG [TH1 : cytoplasmic membrane up]

72. re2051
   AGT [TH1 : extracellular space] + F2R [TH1 : cytoplasmic membrane up] => AGT/F2R [TH1 : cytoplasmic membrane up]

73. re2058
   CCL2 [TH1 : extracellular space] + CCR2 [TH1 : cytoplasmic membrane up] => CCL2/CCR2 [TH1 : cytoplasmic membrane up]

74. re2064
   GAS6 [TH1 : extracellular space] + mertk [TH1 : cytoplasmic membrane up] => gas6/mertk [TH1 : cytoplasmic membrane up]

75. re2066
   IL7 [TH1 : extracellular space] + IL7R/IL2RG [TH1 : cytoplasmic membrane up] => IL7/IL7R/IL2RG [TH1 : cytoplasmic membrane up]

76. re2069
   JAG1/NOTCH1 [TH1 : cytoplasmic membrane up] => NICD [TH1 : cytoplasm]

77. re2070
   NICD [TH1 : cytoplasm] => NICD [TH1 : nucleus]

78. re2073
   SEMA4D [TH1 : extracellular space] + PLXNB1 [TH1 : cytoplasmic membrane up] => SEMA4/PLXNB1 [TH1 : cytoplasmic membrane up]

79. re2080
   IL10 [TH1 : extracellular space] + IL10RA/IL10RB [TH1 : cytoplasmic membrane up] => IL10/IL10RA/IL10RB [TH1 : cytoplasmic membrane up]

80. re2094
   col4a3 [TH1 : extracellular space] + ITGA4/ITGB7 [TH1 : cytoplasmic membrane up] => COL4A3/ITGA4/ITGB7 [TH1 : cytoplasmic membrane up]

81. re2120
   CD40LG [TH1 : nucleus] => CD40LG [TH1 : cytoplasmic membrane down]

82. re2124
   COL4A5 [TH1 : nucleus] => COL4A5 [TH1 : secreted components]

83. re2127
   CXCL13 [TH1 : nucleus] => CXCL13 [TH1 : secreted components]

84. re2131
   FASLG [TH1 : nucleus] => FASLG [TH1 : secreted components]

85. re2281
   FASLG [TH1 : secreted components] => FASLG [TH1 : extracellular space]

86. re2280
   FASLG [TH1 : extracellular space] + FAS [TH1 : cytoplasmic membrane up] => FASLG/FAS [TH1 : cytoplasmic membrane up]

87. re2135
   ICAM1 [TH1 : nucleus] => ICAM1 [TH1 : cytoplasmic membrane down]

88. re2261
   ICAM1 [TH1 : cytoplasmic membrane down] => inflammation_signal [TH1 : phenotypes]
   Evidence: PMID 32182390

89. re2139
   MIF [TH1 : nucleus] => MIF [TH1 : secreted components]

90. re2252
   MIF [TH1 : secreted components] => MIF [TH1 : extracellular space]

91. re2048
   MIF [TH1 : extracellular space] + CD74 [TH1 : cytoplasmic membrane up] => MIF/CD74 [TH1 : cytoplasmic membrane up]
   Evidence: PMID 19188446

92. re2143
   SEMA4A [TH1 : nucleus] => SEMA4A [TH1 : secreted components]

93. re2249
   SEMA4A [TH1 : secreted components] => SEMA4A [TH1 : extracellular space]

94. re2118
   SEMA4A [TH1 : extracellular space] + PLXNB1 [TH1 : cytoplasmic membrane up] => SEMA4/PLXNB1 [TH1 : cytoplasmic membrane up]

95. re2262
   SEMA4A [TH1 : secreted components] => inflammation_signal [TH1 : phenotypes]
   Evidence: PMID 26303122

96. re2146
   TGFB1 [TH1 : nucleus] => TGFB1 [TH1 : secreted components]

97. re2278
   TGFB1 [TH1 : secreted components] => proliferation/survival_signal [TH1 : phenotypes]
   Evidence: PMID 23090510

98. re2149
   TNFSF11 [TH1 : nucleus] => TNFSF11 [TH1 : secreted components]

99. re2279
   TNFSF11 [TH1 : secreted components] => proliferation/survival_signal [TH1 : phenotypes]

100. re2178
   IRF7 [TH1 : nucleus] => IRF7 [TH1 : cytoplasm]

101. re2185
   vegfa [TH1 : nucleus] => vegfa [TH1 : secreted components]

102. re2184
   vegfa [TH1 : secreted components] => angiogenesis_signal [TH1 : phenotypes]
   Evidence: PMID 12110128

103. re2277
   vegfa [TH1 : secreted components] => proliferation/survival_signal [TH1 : phenotypes]

104. re2188
   BCL2L11 [TH1 : cytoplasm] => apoptosis_TH1 [TH1 : phenotypes]
   Evidence: PMID 27688082

105. re2194
   NFAT [TH1 : cytoplasm] => NFAT [TH1 : nucleus]

106. re2196
   RPS6KA4 [TH1 : cytoplasm] => RPS6KA4 [TH1 : nucleus]

107. re2201
   TNFSF4 [TH1 : extracellular space] + TNFRSF4 [TH1 : cytoplasmic membrane up] => TNFSF4/TNFRSF4 [TH1 : cytoplasmic membrane up]
   Evidence: PMID 26215166

108. re2263
   IRF7 [TH1 : cytoplasm] => inflammation_signal [TH1 : phenotypes]

109. re2273
   BCL2L11 [TH1 : cytoplasm] => proliferation/survival_TH1 [TH1 : phenotypes]

110. re2274
   CREB1 [TH1 : nucleus] => proliferation/survival_TH1 [TH1 : phenotypes]
   Evidence: PMID 30654584

111. re2282
   NFKB1/RELA [TH1 : cytoplasm] => apoptosis_TH1 [TH1 : phenotypes]

112. re2283
   NFKB1/RELA [TH1 : cytoplasm] => proliferation/survival_TH1 [TH1 : phenotypes]